Generated from BioCyc Pathway/Genome Database (bernardnguyen/RetSynth): iso-bile acids biosynthesis II
Organism: an organism or community that the file does not name
4 reactions and 2 genes.

reaction | equation | compartment | EC | gene rule | PMID
lithocholate dehydrogenase | lithocholate + NADP+ => 3-oxo-5beta-cholan-24-oate + NADPH + H+ | CCO-CYTOSOL | 1.1.1.392 | G-44400 | -
RXN-17395 | isolithocholate + NADP+ <=> 3-oxo-5beta-cholan-24-oate + NADPH + H+ | CCO-CYTOSOL | 1.1.1.393 | (G-44402) or () | -
RXN-17387 | isodeoxycholate + NADP+ <=> 12alpha-hydroxy-3-oxo-5beta-cholan-24-oate + NADPH + H+ | CCO-CYTOSOL | 1.1.1.393 | G-44402 | -
RXN-17386 | deoxycholate + NADP+ => 12alpha-hydroxy-3-oxo-5beta-cholan-24-oate + NADPH + H+ | CCO-CYTOSOL | 1.1.1.392 | G-44400 | -